A KEGG organism pathway
Organism: Yersinia entomophaga (Prokaryotes > Bacteria > Enterobacteria > Yersinia)
Projected from a reference pathway through KEGG orthologs, so not all of it need apply to this organism.

[Reaction sequence 1]
(1) Nitrate => Nitrite. Nitrite + Acceptor + H2O <=> Nitrate + Reduced acceptor (R00798, EC 1.7.99.-). Catalysed by nitrate reductase (cytochrome): PL78_15865; nitrate reductase (cytochrome), electron transfer subunit: napB (PL78_15870). Alternatively: 2 Ferrocytochrome + Nitrate <=> 2 Ferricytochrome + Nitrite + H2O (R03071, EC 1.9.6.1). Catalysed by nitrate reductase (cytochrome): PL78_15865.
(2) Nitrite => Ammonia. Ammonia + 3 NAD+ + 2 H2O <=> Nitrite + 3 NADH + 3 H+ (R00787, EC 1.7.1.15). Catalysed by nitrite reductase (NADH) large subunit: PL78_11560; nitrite reductase (NADH) small subunit: nirD (PL78_11565).

Name of this pathway: Nitrogen cycle - Yersinia entomophaga
KEGG pathway yeg01310
Class: Pathway map

[Modules complete in this genome]
  Dissimilatory nitrate reduction, nitrate => ammonia (M00530)
